# Homologous recombination - Paenibacillus sp. S02
KEGG pathway pasz03440
Organism: Paenibacillus sp. S02 (Prokaryotes > Bacteria > Bacilli > Paenibacillus)
Genes are placed on KEGG's reference pathway by orthology. The organism may not use every step.
Only part of this genome's gene assignments is listed here.
Class: Genetic Information Processing > Replication and repair

Genes
- pnp_2 (KAI36_02079): polyribonucleotide nucleotidyltransferase [K00962; EC 2.7.7.8]
- ruvC (KAI36_04061): crossover junction endodeoxyribonuclease RuvC [K01159; EC 3.1.21.10]
- dnaC (KAI36_05404): replicative DNA helicase [K02314; EC 5.6.2.3]
- dnaG (KAI36_03583): DNA primase [K02316; EC 2.7.7.101]
- polA (KAI36_01708): DNA polymerase I [K02335; EC 2.7.7.7]
- dnaE (KAI36_01682): DNA polymerase III subunit alpha [K02337; EC 2.7.7.7]
- dnaN_1 (KAI36_00002): DNA polymerase III subunit beta [K02338; EC 2.7.7.7]
- dnaN_2 (KAI36_03458): DNA polymerase III subunit beta [K02338; EC 2.7.7.7]
- yqeN (KAI36_03635): putative protein YqeN [K02340; EC 2.7.7.7]
- dinG_1 (KAI36_01842): DNA polymerase III subunit epsilon [K02342; EC 2.7.7.7]
- ruvB_1 (KAI36_00146): DNA polymerase III subunit gamma/tau [K02343; EC 2.7.7.7]
- ssbA (KAI36_05418): single-strand DNA-binding protein [K03111]
- topB_1 (KAI36_00791): DNA topoisomerase III [K03169; EC 5.6.2.1]
- topB_2 (KAI36_02881): DNA topoisomerase III [K03169; EC 5.6.2.1]
- dnaB (KAI36_04311): replication initiation and membrane attachment protein [K03346]
- cpdA_2 (KAI36_03606): DNA repair protein SbcD/Mre11 [K03547]
- ruvA (KAI36_04060): Holliday junction ATP-dependent DNA helicase RuvA [K03550]
- recA (KAI36_02103): recombination protein RecA [K03553]
- recX (KAI36_02104): regulatory protein [K03565]
- recO (KAI36_03587): DNA repair protein RecO (recombination protein O) [K03584]
- recF (KAI36_00004): DNA replication and repair protein RecF [K03629]
- recN (KAI36_03186): DNA repair protein RecN (Recombination protein N) [K03631]
- recQ (KAI36_01408): ATP-dependent DNA helicase RecQ [K03654; EC 5.6.2.4]
- recG (KAI36_03255): ATP-dependent DNA helicase RecG [K03655; EC 5.6.2.4]
- priA (KAI36_03267): primosomal protein N' (replication factor Y) (superfamily II helicase) [K04066; EC 5.6.2.4]
- addA (KAI36_03607): ATP-dependent helicase/nuclease subunit A [K16898; EC 5.6.2.4, 3.1.-.-]
- addB (KAI36_03608): ATP-dependent helicase/nuclease subunit B [K16899; EC 5.6.2.4, 3.1.-.-]
